Cardiolipin Biosynthesis CL(16:0/a-21:0/i-22:0/24:0) (SMP0208545)

Organism: Homo sapiens
Category: Metabolite Pathway / Metabolic

Description
Cardiolipin (CL) is an important component of the inner mitochondrial membrane where it constitutes about 20% of the total lipid composition. It is essential for the optimal function of numerous enzymes that are involved in mitochondrial energy metabolism (Wikipedia). Cardiolipin biosynthesis occurs mainly in the mitochondria, but there also exists an alternative synthesis route for CDP-diacylglycerol that takes place in the endoplasmic reticulum. This second route may supplement this pathway. All membrane-localized enzymes are coloured dark green in the image. First, dihydroxyacetone phosphate (or glycerone phosphate) from glycolysis is used by the cytosolic enzyme glycerol-3-phosphate dehydrogenase [NAD(+)] to synthesize sn-glycerol 3-phosphate. Second, the mitochondrial outer membrane enzyme glycerol-3-phosphate acyltransferase esterifies an acyl-group to the sn-1 position of sn-glycerol 3-phosphate to form 1-acyl-sn-glycerol 3-phosphate (lysophosphatidic acid or LPA). Third, the enzyme 1-acyl-sn-glycerol-3-phosphate acyltransferase converts LPA into phosphatidic acid (PA or 1,2-diacyl-sn-glycerol 3-phosphate) by esterifying an acyl-group to the sn-2 position of the glycerol backbone. PA is then transferred to the inner mitochondrial membrane to continue cardiolipin synthesis. Fourth, magnesium-dependent phosphatidate cytidylyltransferase catalyzes the conversion of PA into CDP-diacylglycerol. Fifth, CDP-diacylglycerol--glycerol-3-phosphate 3-phosphatidyltransferase synthesizes phosphatidylglycerophosphate (PGP). Sixth, phosphatidylglycerophosphatase and protein-tyrosine phosphatase dephosphorylates PGP to form phosphatidylglycerol (PG). Last, cardiolipin synthase catalyzes the synthesis of cardiolipin by transferring a phosphatidyl group from a second CDP-diacylglycerol to PG. It requires a divalent metal cation cofactor.

References
PMID 16678169, PMID 21173190, PMID 22409430, PMID 18238778